AGORA2 Escherichia coli MP021017 10: Pyrimidine synthesis
Organism: Escherichia coli MP021017 10
23 reactions and 21 genes.

- 2 ATP + L-glutamine + H2O + Bicarbonate -> 2 ADP + Carbamoyl phosphate + L-glutamate + 2 H+ + phosphate in the cytosol. Carbamoyl-Phosphate Synthase (Glutamine-Hydrolysing) (EC 6.3.5.5), encoded by 1116064.3.325_4.peg or 1116064.3.326_1.peg.
- L-aspartate + Carbamoyl phosphate -> N-Carbamoyl-L-aspartate + H+ + phosphate in the cytosol. aspartate carbamoyltransferase (EC 2.1.3.2), encoded by 1116064.3.5028_5.peg.
- (S)-dihydroorotate + H2O <-> N-Carbamoyl-L-aspartate + H+ in the cytosol. Dihydroorotase (EC 3.5.2.3), encoded by 1116064.3.1338_6.peg.
- ATP + L-glutamine + H2O + UTP -> ADP + CTP + L-glutamate + 2 H+ + phosphate in the cytosol. CTP Synthase (Glutamine) (EC 6.3.4.2), encoded by 1116064.3.3381_19.peg.
- (S)-dihydroorotate + Ubiquinone-8 -> Orotate + Ubiquinol-8 in the cytosol. dihydoorotic acid dehydrogenase (quinone8) (EC 1.3.5.2), encoded by 1116064.3.1204_12.peg.
- Orotate + 5-Phospho-alpha-D-ribose 1-diphosphate -> Orotidine 5-phosphate + Diphosphate in the cytosol. Orotidine-5-phosphate pyrophosphate phosphoribosyltransferase (EC 2.4.2.10), encoded by 1116064.3.4365_13.peg.
- H+ + Orotidine 5-phosphate -> CO2 + UMP in the cytosol. Orotidine-5-Phosphate Decarboxylase (EC 4.1.1.23), encoded by 1116064.3.1582_14.peg.
- (S)-dihydroorotate + Menaquinone 8 -> Menaquinol 8 + Orotate in the cytosol. dihydroorotic acid (menaquinone-8) (EC 1.3.5.2), encoded by 1116064.3.1204_12.peg.
- ATP + Uridine -> ADP + H+ + UMP in the cytosol. Uridine Kinase (ATP:Uridine) (EC 2.7.1.213, 2.7.1.48), encoded by ECMP02101710_RS11540 or WP_001295424.1 or (WP_001685426.1 or ECMP02101710_RS07595).
- Cytidine + dCTP -> CMP + dCDP + H+ in the cytosol. cytidine kinase (dCTP:Cytidine) (EC 2.7.1.48), encoded by ECMP02101710_RS11540 or (WP_001685426.1 or ECMP02101710_RS07595).
- Cytidine + dUTP -> CMP + dUDP + H+ in the cytosol. cytidine kinase (dUTP:Cytidine) (EC 2.7.1.48), encoded by ECMP02101710_RS11540 or (ECMP02101710_RS07595 or WP_001685426.1).
- Cytidine + dATP -> CMP + dADP + H+ in the cytosol. cytidine kinase (dATP:Cytidine) (EC 2.7.1.48), encoded by ECMP02101710_RS11540 or (WP_001685426.1 or ECMP02101710_RS07595).
- Cytidine + dGTP -> CMP + dGDP + H+ in the cytosol. cytidine kinase (dGTP:Cytidine) (EC 2.7.1.48), encoded by ECMP02101710_RS11540 or (ECMP02101710_RS07595 or WP_001685426.1).
- Cytidine + dTTP -> CMP + dTDP + H+ in the cytosol. cytidine kinase (dTTP:Cytidine) (EC 2.7.1.48), encoded by ECMP02101710_RS11540 or (WP_001685426.1 or ECMP02101710_RS07595).
- GTP + Uridine -> GDP + H+ + UMP in the cytosol. uridine kinase (GTP:Uridine) (EC 2.7.1.48), encoded by ECMP02101710_RS11540 or WP_001295424.1 or (WP_001685426.1 or ECMP02101710_RS07595).
- ITP(3-) + Uridine -> H+ + IDP(3-) + UMP in the cytosol. uridine kinase (ITP:Uridine) (EC 2.7.1.48), encoded by ECMP02101710_RS11540 or WP_001295424.1 or (ECMP02101710_RS07595 or WP_001685426.1).
- Uridine + UTP -> H+ + UDP + UMP in the cytosol. uridine kinase (UTP:Uridine) (EC 2.7.1.48), encoded by ECMP02101710_RS11540 or (ECMP02101710_RS07595 or WP_001685426.1).
- dCTP + Uridine -> dCDP + H+ + UMP in the cytosol. uridine kinase (dCTP:Uridine) (EC 2.7.1.48), encoded by ECMP02101710_RS11540 or (WP_001685426.1 or ECMP02101710_RS07595).
- dUTP + Uridine -> dUDP + H+ + UMP in the cytosol. uridine kinase (dUTP:Uridine) (EC 2.7.1.48), encoded by ECMP02101710_RS11540 or (ECMP02101710_RS07595 or WP_001685426.1).
- dATP + Uridine -> dADP + H+ + UMP in the cytosol. uridine kinase (dATP:Uridine) (EC 2.7.1.48), encoded by ECMP02101710_RS11540 or (ECMP02101710_RS07595 or WP_001685426.1).
- dGTP + Uridine -> dGDP + H+ + UMP in the cytosol. uridine kinase (dGTP:Uridine) (EC 2.7.1.48), encoded by ECMP02101710_RS11540 or (ECMP02101710_RS07595 or WP_001685426.1).
- dTTP + Uridine -> dTDP + H+ + UMP in the cytosol. uridine kinase (dTTP:Uridine) (EC 2.7.1.48), encoded by ECMP02101710_RS11540 or (ECMP02101710_RS07595 or WP_001685426.1).
- alpha-D-Ribose 5-phosphate + uracil <-> H2O + Pseudouridine 5-phosphate in the cytosol. yUMP synthetase (EC 4.2.1.70), encoded by (ECMP02101710_RS10260 and ECMP02101710_RS05620) or (ECMP02101710_RS15885 and ECMP02101710_RS16570 and (WP_001685346.1 or ECMP02101710_RS08650) and ECMP02101710_RS21345 and ECMP02101710_RS16810 and ECMP02101710_RS10905).